One subsystem of AGORA2 Ruminococcaceae nov ERR1204059, a genome-scale metabolic model of Ruminococcaceae nov ERR1204059, version 2.01: 6 reactions and 3 genes.

reaction | equation | compartment | EC | gene rule | PMID
Amylomaltase (maltotriose) | Maltose + maltotriose => D-glucose + Maltotetraose | cytosol | 2.4.1.25 | ERR1204059.contigs.RAST.CDS.2089 | -
Amylomaltase (maltotetraose) | Maltose + Maltotetraose => D-glucose + maltopentaose | cytosol | 2.4.1.25 | ERR1204059.contigs.RAST.CDS.2089 | -
Amylomaltase (maltopentaose) | Maltose + maltopentaose => D-glucose + Maltohexaose | cytosol | 2.4.1.25 | ERR1204059.contigs.RAST.CDS.2089 | -
Amylomaltase (maltohexaose) | Maltose + Maltohexaose => D-glucose + maltoheptaose | cytosol | 2.4.1.25 | ERR1204059.contigs.RAST.CDS.2089 | -
glycogen synthase (ADPGlc) | ADP alpha-D-glucoside(2-) => ADP + Glycogen + H+ | cytosol | 2.4.1.21 | ERR1204059.contigs.RAST.CDS.1784 | -
glycogen phosphorylase | Glycogen + phosphate => D-Glucose 1-phosphate | cytosol | - | ERR1204059.contigs.RAST.CDS.1783 | -

Genes: ERR1204059.contigs.RAST.CDS.2089, ERR1204059.contigs.RAST.CDS.1783, ERR1204059.contigs.RAST.CDS.1784

Subsystem: Starch and sucrose metabolism